Pathway: Metabolic pathways - Waddlia chondrophila (part 1 of 4)
KEGG pathway wch01100
Organism: Waddlia chondrophila (Prokaryotes > Bacteria > Chlamydiota > Waddlia)
Projected from a reference pathway through KEGG orthologs, so not all of it need apply to this organism.
Class: Pathway map

## Fatty acid biosynthesis, elongation (module M00083, complete in this genome)
Step 1: Acetyl-[acyl-carrier protein] + Malonyl-[acyl-carrier protein] <=> Acetoacetyl-[acp]. Acetyl-[acyl-carrier protein] + Malonyl-[acyl-carrier protein] <=> Acetoacetyl-[acp] + CO2 + Acyl-carrier protein (R04355, EC 2.3.1.179). Catalysed by 3-oxoacyl-[acyl-carrier-protein] synthase II: fabF (wcw_1374).
Step 2: Acetoacetyl-[acp] <=> (3R)-3-Hydroxybutanoyl-[acyl-carrier protein]. (3R)-3-Hydroxybutanoyl-[acyl-carrier protein] + NADP+ <=> Acetoacetyl-[acp] + NADPH + H+ (R04533, EC 1.1.1.100). Catalysed by 3-oxoacyl-[acyl-carrier protein] reductase: wcw_0639, fabG (wcw_1187).
Step 3: (3R)-3-Hydroxybutanoyl-[acyl-carrier protein] <=> But-2-enoyl-[acyl-carrier protein]. (3R)-3-Hydroxybutanoyl-[acyl-carrier protein] <=> But-2-enoyl-[acyl-carrier protein] + H2O (R04428, EC 4.2.1.59). Catalysed by 3-hydroxyacyl-[acyl-carrier-protein] dehydratase: fabZ (wcw_1509).
Step 4: But-2-enoyl-[acyl-carrier protein] <=> Butyryl-[acp]. Butyryl-[acp] + NAD+ <=> But-2-enoyl-[acyl-carrier protein] + NADH + H+ (R04429, EC 1.3.1.9). Catalysed by enoyl-[acyl-carrier protein] reductase I: fabI (wcw_0642). Alternatively: Butyryl-[acp] + NADP+ <=> But-2-enoyl-[acyl-carrier protein] + NADPH + H+ (R04430, EC 1.3.1.10). Catalysed by enoyl-[acyl-carrier protein] reductase I: fabI.
Step 5: Butyryl-[acp] + Malonyl-[acyl-carrier protein] <=> 3-Oxohexanoyl-[acp]. Butyryl-[acp] + Malonyl-[acyl-carrier protein] <=> 3-Oxohexanoyl-[acp] + CO2 + Acyl-carrier protein (R04952, EC 2.3.1.179). Catalysed by 3-oxoacyl-[acyl-carrier-protein] synthase II: fabF.
Step 6: 3-Oxohexanoyl-[acp] <=> (3R)-3-Hydroxyhexanoyl-[acyl-carrier protein]. (3R)-3-Hydroxyhexanoyl-[acyl-carrier protein] + NADP+ <=> 3-Oxohexanoyl-[acp] + NADPH + H+ (R04953, EC 1.1.1.100). Catalysed by 3-oxoacyl-[acyl-carrier protein] reductase: wcw_0639, fabG.
Step 7: (3R)-3-Hydroxyhexanoyl-[acyl-carrier protein] <=> trans-Hex-2-enoyl-[acp]. (3R)-3-Hydroxyhexanoyl-[acyl-carrier protein] <=> trans-Hex-2-enoyl-[acp] + H2O (R04954, EC 4.2.1.59). Catalysed by 3-hydroxyacyl-[acyl-carrier-protein] dehydratase: fabZ.
Step 8: trans-Hex-2-enoyl-[acp] <=> Hexanoyl-[acp]. Hexanoyl-[acp] + NAD+ <=> trans-Hex-2-enoyl-[acp] + NADH + H+ (R04955, EC 1.3.1.9). Catalysed by enoyl-[acyl-carrier protein] reductase I: fabI. Alternatively: Hexanoyl-[acp] + NADP+ <=> trans-Hex-2-enoyl-[acp] + NADPH + H+ (R04956, EC 1.3.1.10). Catalysed by enoyl-[acyl-carrier protein] reductase I: fabI.
Step 9: Hexanoyl-[acp] + Malonyl-[acyl-carrier protein] <=> 3-Oxooctanoyl-[acp]. Hexanoyl-[acp] + Malonyl-[acyl-carrier protein] <=> 3-Oxooctanoyl-[acp] + CO2 + Acyl-carrier protein (R04957, EC 2.3.1.179). Catalysed by 3-oxoacyl-[acyl-carrier-protein] synthase II: fabF.
Step 10: 3-Oxooctanoyl-[acp] <=> (3R)-3-Hydroxyoctanoyl-[acyl-carrier protein]. (3R)-3-Hydroxyoctanoyl-[acyl-carrier protein] + NADP+ <=> 3-Oxooctanoyl-[acp] + NADPH + H+ (R04536, EC 1.1.1.100). Catalysed by 3-oxoacyl-[acyl-carrier protein] reductase: wcw_0639, fabG.
Step 11: (3R)-3-Hydroxyoctanoyl-[acyl-carrier protein] <=> trans-Oct-2-enoyl-[acp]. (3R)-3-Hydroxyoctanoyl-[acyl-carrier protein] <=> trans-Oct-2-enoyl-[acp] + H2O (R04537, EC 4.2.1.59). Catalysed by 3-hydroxyacyl-[acyl-carrier-protein] dehydratase: fabZ.
Step 12: trans-Oct-2-enoyl-[acp] <=> Octanoyl-[acp]. Octanoyl-[acp] + NAD+ <=> trans-Oct-2-enoyl-[acp] + NADH + H+ (R04958, EC 1.3.1.9). Catalysed by enoyl-[acyl-carrier protein] reductase I: fabI. Alternatively: Octanoyl-[acp] + NADP+ <=> trans-Oct-2-enoyl-[acp] + NADPH + H+ (R04959, EC 1.3.1.10). Catalysed by enoyl-[acyl-carrier protein] reductase I: fabI.
Step 13: Octanoyl-[acp] + Malonyl-[acyl-carrier protein] <=> 3-Oxodecanoyl-[acp]. Octanoyl-[acp] + Malonyl-[acyl-carrier protein] <=> 3-Oxodecanoyl-[acp] + CO2 + Acyl-carrier protein (R04960, EC 2.3.1.179). Catalysed by 3-oxoacyl-[acyl-carrier-protein] synthase II: fabF.
Step 14: 3-Oxodecanoyl-[acp] <=> (3R)-3-Hydroxydecanoyl-[acyl-carrier protein]. (3R)-3-Hydroxydecanoyl-[acyl-carrier protein] + NADP+ <=> 3-Oxodecanoyl-[acp] + NADPH (R04534, EC 1.1.1.100). Catalysed by 3-oxoacyl-[acyl-carrier protein] reductase: wcw_0639, fabG.
Step 15: (3R)-3-Hydroxydecanoyl-[acyl-carrier protein] <=> trans-Dec-2-enoyl-[acp]. (3R)-3-Hydroxydecanoyl-[acyl-carrier protein] <=> trans-Dec-2-enoyl-[acp] + H2O (R04535, EC 4.2.1.59). Catalysed by 3-hydroxyacyl-[acyl-carrier-protein] dehydratase: fabZ.
Step 16: trans-Dec-2-enoyl-[acp] <=> Decanoyl-[acp]. Decanoyl-[acp] + NAD+ <=> trans-Dec-2-enoyl-[acp] + NADH + H+ (R04961, EC 1.3.1.9). Catalysed by enoyl-[acyl-carrier protein] reductase I: fabI. Alternatively: Decanoyl-[acp] + NADP+ <=> trans-Dec-2-enoyl-[acp] + NADPH + H+ (R04962, EC 1.3.1.10). Catalysed by enoyl-[acyl-carrier protein] reductase I: fabI.
Step 17: Decanoyl-[acp] + Malonyl-[acyl-carrier protein] <=> 3-Oxododecanoyl-[acp]. Decanoyl-[acp] + Malonyl-[acyl-carrier protein] <=> 3-Oxododecanoyl-[acp] + CO2 + Acyl-carrier protein (R04963, EC 2.3.1.179). Catalysed by 3-oxoacyl-[acyl-carrier-protein] synthase II: fabF.
Step 18: 3-Oxododecanoyl-[acp] <=> (3R)-3-Hydroxydodecanoyl-[acyl-carrier protein]. (3R)-3-Hydroxydodecanoyl-[acyl-carrier protein] + NADP+ <=> 3-Oxododecanoyl-[acp] + NADPH + H+ (R04964, EC 1.1.1.100). Catalysed by 3-oxoacyl-[acyl-carrier protein] reductase: wcw_0639, fabG.
Step 19: (3R)-3-Hydroxydodecanoyl-[acyl-carrier protein] <=> trans-Dodec-2-enoyl-[acp]. (3R)-3-Hydroxydodecanoyl-[acyl-carrier protein] <=> trans-Dodec-2-enoyl-[acp] + H2O (R04965, EC 4.2.1.59). Catalysed by 3-hydroxyacyl-[acyl-carrier-protein] dehydratase: fabZ.
Step 20: trans-Dodec-2-enoyl-[acp] <=> Dodecanoyl-[acyl-carrier protein]. Dodecanoyl-[acyl-carrier protein] + NAD+ <=> trans-Dodec-2-enoyl-[acp] + NADH + H+ (R04724, EC 1.3.1.9). Catalysed by enoyl-[acyl-carrier protein] reductase I: fabI. Alternatively: Dodecanoyl-[acyl-carrier protein] + NADP+ <=> trans-Dodec-2-enoyl-[acp] + NADPH + H+ (R04725, EC 1.3.1.10). Catalysed by enoyl-[acyl-carrier protein] reductase I: fabI.
Step 21: Dodecanoyl-[acyl-carrier protein] + Malonyl-[acyl-carrier protein] <=> 3-Oxotetradecanoyl-[acp]. Dodecanoyl-[acyl-carrier protein] + Malonyl-[acyl-carrier protein] <=> 3-Oxotetradecanoyl-[acp] + CO2 + Acyl-carrier protein (R04726, EC 2.3.1.179). Catalysed by 3-oxoacyl-[acyl-carrier-protein] synthase II: fabF.
Step 22: 3-Oxotetradecanoyl-[acp] <=> (3R)-3-Hydroxytetradecanoyl-[acyl-carrier protein]. (3R)-3-Hydroxytetradecanoyl-[acyl-carrier protein] + NADP+ <=> 3-Oxotetradecanoyl-[acp] + NADPH + H+ (R04566, EC 1.1.1.100). Catalysed by 3-oxoacyl-[acyl-carrier protein] reductase: wcw_0639, fabG.
Step 23: (3R)-3-Hydroxytetradecanoyl-[acyl-carrier protein] <=> trans-Tetradec-2-enoyl-[acp]. (3R)-3-Hydroxytetradecanoyl-[acyl-carrier protein] <=> trans-Tetradec-2-enoyl-[acp] + H2O (R04568, EC 4.2.1.59). Catalysed by 3-hydroxyacyl-[acyl-carrier-protein] dehydratase: fabZ.
Step 24: trans-Tetradec-2-enoyl-[acp] <=> Tetradecanoyl-[acp]. Tetradecanoyl-[acp] + NAD+ <=> trans-Tetradec-2-enoyl-[acp] + NADH + H+ (R04966, EC 1.3.1.9). Catalysed by enoyl-[acyl-carrier protein] reductase I: fabI. Alternatively: Tetradecanoyl-[acp] + NADP+ <=> trans-Tetradec-2-enoyl-[acp] + NADPH + H+ (R04967, EC 1.3.1.10). Catalysed by enoyl-[acyl-carrier protein] reductase I: fabI.
Step 25: Tetradecanoyl-[acp] + Malonyl-[acyl-carrier protein] <=> 3-Oxohexadecanoyl-[acp]. Tetradecanoyl-[acp] + Malonyl-[acyl-carrier protein] <=> 3-Oxohexadecanoyl-[acp] + CO2 + Acyl-carrier protein (R04968, EC 2.3.1.179). Catalysed by 3-oxoacyl-[acyl-carrier-protein] synthase II: fabF.
Step 26: 3-Oxohexadecanoyl-[acp] <=> (3R)-3-Hydroxypalmitoyl-[acyl-carrier protein]. (3R)-3-Hydroxypalmitoyl-[acyl-carrier protein] + NADP+ <=> 3-Oxohexadecanoyl-[acp] + NADPH + H+ (R04543, EC 1.1.1.100). Catalysed by 3-oxoacyl-[acyl-carrier protein] reductase: wcw_0639, fabG.
Step 27: (3R)-3-Hydroxypalmitoyl-[acyl-carrier protein] <=> trans-Hexadec-2-enoyl-[acp]. (3R)-3-Hydroxypalmitoyl-[acyl-carrier protein] <=> trans-Hexadec-2-enoyl-[acp] + H2O (R04544, EC 4.2.1.59). Catalysed by 3-hydroxyacyl-[acyl-carrier-protein] dehydratase: fabZ.
Step 28: trans-Hexadec-2-enoyl-[acp] <=> Hexadecanoyl-[acp]. Hexadecanoyl-[acp] + NAD+ <=> trans-Hexadec-2-enoyl-[acp] + NADH + H+ (R04969, EC 1.3.1.9). Catalysed by enoyl-[acyl-carrier protein] reductase I: fabI. Alternatively: Hexadecanoyl-[acp] + NADP+ <=> trans-Hexadec-2-enoyl-[acp] + NADPH + H+ (R04970, EC 1.3.1.10). Catalysed by enoyl-[acyl-carrier protein] reductase I: fabI.

## Pentose phosphate pathway (Pentose phosphate cycle) (module M00004, complete in this genome)
Step 1: beta-D-Glucose 6-phosphate <=> D-Glucono-1,5-lactone 6-phosphate. beta-D-Glucose 6-phosphate + NADP+ <=> D-Glucono-1,5-lactone 6-phosphate + NADPH + H+ (R02736, EC 1.1.1.363, 1.1.1.49). Catalysed by glucose-6-phosphate 1-dehydrogenase: zwf (wcw_1132). Alternatively: beta-D-Glucose 6-phosphate + NAD+ <=> D-Glucono-1,5-lactone 6-phosphate + NADH + H+ (R10907, EC 1.1.1.363). Catalysed by glucose-6-phosphate 1-dehydrogenase: zwf.
Step 2: D-Glucono-1,5-lactone 6-phosphate <=> 6-Phospho-D-gluconate. D-Glucono-1,5-lactone 6-phosphate + H2O <=> 6-Phospho-D-gluconate (R02035, EC 3.1.1.31). Catalysed by 6-phosphogluconolactonase: pgl (wcw_1134).
Step 3: 6-Phospho-D-gluconate <=> D-Ribulose 5-phosphate. 6-Phospho-D-gluconate + NADP+ <=> D-Ribulose 5-phosphate + CO2 + NADPH + H+ (R01528, EC 1.1.1.44). Catalysed by 6-phosphogluconate dehydrogenase: gnd (wcw_0356). Alternatively: 6-Phospho-D-gluconate + NAD+ <=> D-Ribulose 5-phosphate + CO2 + NADH + H+ (R10221, EC 1.1.1.343). Catalysed by 6-phosphogluconate dehydrogenase: gnd.
Step 4: D-Ribulose 5-phosphate <=> D-Xylulose 5-phosphate (R01529, EC 5.1.3.1). Catalysed by ribulose-phosphate 3-epimerase: rpe (wcw_0866).
Step 5: From the product of step 3: D-Ribulose 5-phosphate <=> D-Ribose 5-phosphate. D-Ribose 5-phosphate <=> D-Ribulose 5-phosphate (R01056, EC 5.3.1.6). Catalysed by ribose 5-phosphate isomerase A: rpiA (wcw_1337).
Step 6: D-Ribose 5-phosphate + D-Xylulose 5-phosphate <=> Sedoheptulose 7-phosphate + D-Glyceraldehyde 3-phosphate. Sedoheptulose 7-phosphate + D-Glyceraldehyde 3-phosphate <=> D-Ribose 5-phosphate + D-Xylulose 5-phosphate (R01641, EC 2.2.1.1). Catalysed by transketolase: tkt (wcw_0239).
Step 7: Sedoheptulose 7-phosphate + D-Glyceraldehyde 3-phosphate <=> D-Erythrose 4-phosphate + D-Fructose 6-phosphate (R08575, EC 2.2.1.2). Catalysed by transaldolase: tal (wcw_0596).
Step 8: D-Erythrose 4-phosphate + D-Xylulose 5-phosphate <=> D-Fructose 6-phosphate + D-Glyceraldehyde 3-phosphate. D-Fructose 6-phosphate + D-Glyceraldehyde 3-phosphate <=> D-Erythrose 4-phosphate + D-Xylulose 5-phosphate (R01067, EC 2.2.1.1). Catalysed by transketolase: tkt.
Step 9: D-Fructose 6-phosphate <=> alpha-D-Glucose 6-phosphate. alpha-D-Glucose 6-phosphate <=> D-Fructose 6-phosphate (R13199, EC 5.3.1.9). Catalysed by glucose-6-phosphate isomerase: pgi (wcw_0726).
Step 10: alpha-D-Glucose 6-phosphate <=> beta-D-Glucose 6-phosphate (R02739, EC 5.3.1.9). Catalysed by glucose-6-phosphate isomerase: pgi.

## Citrate cycle (TCA cycle, Krebs cycle) (module M00009, complete in this genome)
Step 1: Acetyl-CoA + Oxaloacetate <=> Citrate. Citrate + CoA <=> Acetyl-CoA + H2O + Oxaloacetate (R00351, EC 2.3.3.1, 2.3.3.5). Catalysed by citrate synthase: gltA (wcw_1240); 2-methylcitrate synthase: prpC (wcw_1475).
Step 2: Citrate <=> Isocitrate. Citrate <=> cis-Aconitate + H2O (R01325, EC 4.2.1.3). Catalysed by aconitate hydratase: acn (wcw_0892). Then: Isocitrate <=> cis-Aconitate + H2O (R01900, EC 4.2.1.3). Catalysed by aconitate hydratase: acn. Alternatively: Citrate <=> Isocitrate (R01324, EC 4.2.1.3). Catalysed by aconitate hydratase: acn.
Step 3: Isocitrate <=> 2-Oxoglutarate. Isocitrate + NADP+ <=> Oxalosuccinate + NADPH + H+ (R01899, EC 1.1.1.42). Catalysed by isocitrate dehydrogenase: icd (wcw_1730). Then: Oxalosuccinate <=> 2-Oxoglutarate + CO2 (R00268, EC 1.1.1.42). Catalysed by isocitrate dehydrogenase: icd. Alternatively: Isocitrate + NADP+ <=> 2-Oxoglutarate + CO2 + NADPH + H+ (R00267, EC 1.1.1.42). Catalysed by isocitrate dehydrogenase: icd.
Step 4: 2-Oxoglutarate + Enzyme N6-(lipoyl)lysine => [Dihydrolipoyllysine-residue succinyltransferase] S-succinyldihydrolipoyllysine. 2-Oxoglutarate + Thiamin diphosphate <=> 3-Carboxy-1-hydroxypropyl-ThPP + CO2 (R00621, EC 1.2.4.2). Catalysed by 2-oxoglutarate dehydrogenase E1 component: sucA (wcw_0997). Then: 3-Carboxy-1-hydroxypropyl-ThPP + Enzyme N6-(lipoyl)lysine <=> [Dihydrolipoyllysine-residue succinyltransferase] S-succinyldihydrolipoyllysine + Thiamin diphosphate (R03316, EC 1.2.4.2). Catalysed by 2-oxoglutarate dehydrogenase E1 component: sucA. Alternatively: 2-Oxoglutarate + Enzyme N6-(lipoyl)lysine <=> [Dihydrolipoyllysine-residue succinyltransferase] S-succinyldihydrolipoyllysine + CO2 (R01700, EC 1.2.4.2). Catalysed by 2-oxoglutarate dehydrogenase E1 component: sucA.
Step 5: [Dihydrolipoyllysine-residue succinyltransferase] S-succinyldihydrolipoyllysine => Succinyl-CoA + Enzyme N6-(dihydrolipoyl)lysine. Succinyl-CoA + Enzyme N6-(dihydrolipoyl)lysine <=> CoA + [Dihydrolipoyllysine-residue succinyltransferase] S-succinyldihydrolipoyllysine (R02570, EC 2.3.1.61). Catalysed by 2-oxoglutarate dehydrogenase E2 component (dihydrolipoamide succinyltransferase): sucB (wcw_0998).
Step 6: Enzyme N6-(dihydrolipoyl)lysine <=> Enzyme N6-(lipoyl)lysine. Enzyme N6-(dihydrolipoyl)lysine + NAD+ <=> Enzyme N6-(lipoyl)lysine + NADH + H+ (R07618, EC 1.8.1.4). Catalysed by dihydrolipoyl dehydrogenase: lpdA1 (wcw_0100), lpdA2 (wcw_0999).
Step 7: Succinyl-CoA <=> Succinate. ATP + Succinate + CoA <=> ADP + Orthophosphate + Succinyl-CoA (R00405, EC 6.2.1.5). Catalysed by succinyl-CoA synthetase alpha subunit: sucD (wcw_0425); succinyl-CoA synthetase beta subunit: sucC (wcw_0424).
Step 8: Succinate <=> Fumarate. Quinone + Succinate <=> Hydroquinone + Fumarate (R02164, EC 1.3.5.1). Catalysed by succinate dehydrogenase flavoprotein subunit: sdhA (wcw_1783); succinate dehydrogenase iron-sulfur subunit: sdhB (wcw_1782); succinate dehydrogenase cytochrome b subunit: sdhC (wcw_1784).
Step 9: Fumarate <=> (S)-Malate. (S)-Malate <=> Fumarate + H2O (R01082, EC 4.2.1.2). Catalysed by fumarate hydratase, class II: fumC (wcw_0610).
Step 10: (S)-Malate <=> Oxaloacetate. (S)-Malate + NAD+ <=> Oxaloacetate + NADH + H+ (R00342, EC 1.1.1.37). Catalysed by malate dehydrogenase: mdh (wcw_1241).

## Deoxyribonucleotide biosynthesis, ADP/GDP/CDP/UDP => dATP/dGTP/dCTP/dUTP (module M00053, complete in this genome)
Step 1: ADP <=> dADP. dADP + Thioredoxin disulfide + H2O <=> Thioredoxin + ADP (R02017, EC 1.17.4.1). Catalysed by ribonucleoside-diphosphate reductase alpha chain: nrdA (wcw_1591); ribonucleoside-diphosphate reductase beta chain: nrdB (wcw_1592).
Step 2: dADP <=> dATP. ATP + dADP <=> ADP + dATP (R01137, EC 2.7.4.6). Catalysed by nucleoside-diphosphate kinase: ndk1 (wcw_1543), ndk2 (wcw_1545).
Step 3: New starting compound: GDP <=> dGDP. dGDP + Thioredoxin disulfide + H2O <=> GDP + Thioredoxin (R02019, EC 1.17.4.1). Catalysed by ribonucleoside-diphosphate reductase alpha chain: nrdA; ribonucleoside-diphosphate reductase beta chain: nrdB.
Step 4: dGDP <=> dGTP. ATP + dGDP <=> ADP + dGTP (R01857, EC 2.7.4.6). Catalysed by nucleoside-diphosphate kinase: ndk1, ndk2.
Step 5: New starting compound: CDP <=> dCDP. dCDP + Thioredoxin disulfide + H2O <=> Thioredoxin + CDP (R02024, EC 1.17.4.1). Catalysed by ribonucleoside-diphosphate reductase alpha chain: nrdA; ribonucleoside-diphosphate reductase beta chain: nrdB.
Step 6: dCDP <=> dCTP. ATP + dCDP <=> ADP + dCTP (R02326, EC 2.7.4.6). Catalysed by nucleoside-diphosphate kinase: ndk1, ndk2.
Step 7: New starting compound: UDP <=> dUDP. dUDP + Thioredoxin disulfide + H2O <=> Thioredoxin + UDP (R02018, EC 1.17.4.1). Catalysed by ribonucleoside-diphosphate reductase alpha chain: nrdA; ribonucleoside-diphosphate reductase beta chain: nrdB.
Step 8: dUDP <=> dUTP. ATP + dUDP <=> ADP + dUTP (R02331, EC 2.7.4.6). Catalysed by nucleoside-diphosphate kinase: ndk1, ndk2.

## PreQ1 biosynthesis, GTP => 7-Aminomethyl-7-deazaguanine (module M00988, complete in this genome)
Step 1: GTP <=> Formamidopyrimidine nucleoside triphosphate. GTP + H2O <=> Formamidopyrimidine nucleoside triphosphate (R00428, EC 3.5.4.16). Catalysed by GTP cyclohydrolase IA: folE (wcw_1451).
Step 2: Formamidopyrimidine nucleoside triphosphate <=> 2,5-Diaminopyrimidine nucleoside triphosphate. Formamidopyrimidine nucleoside triphosphate + H2O <=> 2,5-Diaminopyrimidine nucleoside triphosphate + Formate (R05046, EC 3.5.4.16). Catalysed by GTP cyclohydrolase IA: folE.
Step 3: 2,5-Diaminopyrimidine nucleoside triphosphate <=> 2,5-Diamino-6-(5'-triphosphoryl-3',4'-trihydroxy-2'-oxopentyl)-amino-4-oxopyrimidine (R05048, EC 3.5.4.16). Catalysed by GTP cyclohydrolase IA: folE.
Step 4: 2,5-Diamino-6-(5'-triphosphoryl-3',4'-trihydroxy-2'-oxopentyl)-amino-4-oxopyrimidine <=> 7,8-Dihydroneopterin 3'-triphosphate. 7,8-Dihydroneopterin 3'-triphosphate + H2O <=> 2,5-Diamino-6-(5'-triphosphoryl-3',4'-trihydroxy-2'-oxopentyl)-amino-4-oxopyrimidine (R04639, EC 3.5.4.16). Catalysed by GTP cyclohydrolase IA: folE.
Step 5: 7,8-Dihydroneopterin 3'-triphosphate <=> 6-Carboxy-5,6,7,8-tetrahydropterin. 7,8-Dihydroneopterin 3'-triphosphate + H2O <=> 6-Carboxy-5,6,7,8-tetrahydropterin + Acetaldehyde + Triphosphate (R09959, EC 4.1.2.50). Catalysed by 6-pyruvoyltetrahydropterin/6-carboxytetrahydropterin synthase: ptpS (wcw_0861).
Step 6: 6-Carboxy-5,6,7,8-tetrahydropterin <=> 7-Carboxy-7-carbaguanine. 6-Carboxy-5,6,7,8-tetrahydropterin <=> 7-Carboxy-7-carbaguanine + Ammonia (R10002, EC 4.3.99.3). Catalysed by 7-carboxy-7-deazaguanine synthase: nrdG (wcw_1242).
Step 7: 7-Carboxy-7-carbaguanine <=> 7-Cyano-7-carbaguanine. 2 ATP + Ammonia + 7-Carboxy-7-carbaguanine <=> 2 AMP + 2 Diphosphate + 7-Cyano-7-carbaguanine (R09978, EC 6.3.4.20). Catalysed by 7-cyano-7-deazaguanine synthase: queC1 (wcw_1243), queC2 (wcw_1328).
Step 8: 7-Cyano-7-carbaguanine <=> 7-Aminomethyl-7-carbaguanine. 7-Aminomethyl-7-carbaguanine + 2 NADP+ <=> 7-Cyano-7-carbaguanine + 2 NADPH + 2 H+ (R07605, EC 1.7.1.13). Catalysed by 7-cyano-7-deazaguanine reductase: queF (wcw_0365).

## Shikimate pathway, phosphoenolpyruvate + erythrose-4P => chorismate (module M00022, complete in this genome)
Step 1: Phosphoenolpyruvate + D-Erythrose 4-phosphate <=> 2-Dehydro-3-deoxy-D-arabino-heptonate 7-phosphate. Phosphoenolpyruvate + D-Erythrose 4-phosphate + H2O <=> 2-Dehydro-3-deoxy-D-arabino-heptonate 7-phosphate + Orthophosphate (R01826, EC 2.5.1.54). Catalysed by 3-deoxy-7-phosphoheptulonate synthase: aroF (wcw_1325).
Step 2: 2-Dehydro-3-deoxy-D-arabino-heptonate 7-phosphate <=> 3-Dehydroquinate. 2-Dehydro-3-deoxy-D-arabino-heptonate 7-phosphate <=> 3-Dehydroquinate + Orthophosphate (R03083, EC 4.2.3.4). Catalysed by 3-dehydroquinate synthase: aroB (wcw_1304).
Step 3: 3-Dehydroquinate <=> 3-Dehydroshikimate. 3-Dehydroquinate <=> 3-Dehydroshikimate + H2O (R03084, EC 4.2.1.10). Catalysed by 3-dehydroquinate dehydratase / shikimate dehydrogenase: aroDE (wcw_1305).
Step 4: 3-Dehydroshikimate <=> Shikimate. Shikimate + NADP+ <=> 3-Dehydroshikimate + NADPH + H+ (R02413, EC 1.1.1.25). Catalysed by 3-dehydroquinate dehydratase / shikimate dehydrogenase: aroDE.
Step 5: Shikimate <=> Shikimate 3-phosphate. ATP + Shikimate <=> ADP + Shikimate 3-phosphate (R02412, EC 2.7.1.71). Catalysed by shikimate kinase: aroK (wcw_1303).
Step 6: Shikimate 3-phosphate <=> 5-O-(1-Carboxyvinyl)-3-phosphoshikimate. Phosphoenolpyruvate + Shikimate 3-phosphate <=> Orthophosphate + 5-O-(1-Carboxyvinyl)-3-phosphoshikimate (R03460, EC 2.5.1.19). Catalysed by 3-phosphoshikimate 1-carboxyvinyltransferase: aroA (wcw_1302).
Step 7: 5-O-(1-Carboxyvinyl)-3-phosphoshikimate <=> Chorismate. 5-O-(1-Carboxyvinyl)-3-phosphoshikimate <=> Chorismate + Orthophosphate (R01714, EC 4.2.3.5). Catalysed by chorismate synthase: aroC (wcw_1054).

## UDP-MurNAc biosynthesis, Fru-6P => UDP-MurNAc (module M00995, complete in this genome)
Step 1: D-Fructose 6-phosphate <=> D-Glucosamine 6-phosphate. L-Glutamine + D-Fructose 6-phosphate <=> L-Glutamate + D-Glucosamine 6-phosphate (R00768, EC 2.6.1.16). Catalysed by glutamine---fructose-6-phosphate transaminase (isomerizing): glmS (wcw_0416).
Step 2: D-Glucosamine 6-phosphate <=> alpha-D-Glucosamine 1-phosphate. alpha-D-Glucosamine 1-phosphate <=> D-Glucosamine 6-phosphate (R02060, EC 5.4.2.10). Catalysed by phosphoglucosamine mutase: glmM (wcw_0415).
Step 3: alpha-D-Glucosamine 1-phosphate <=> N-Acetyl-alpha-D-glucosamine 1-phosphate. Acetyl-CoA + alpha-D-Glucosamine 1-phosphate <=> CoA + N-Acetyl-alpha-D-glucosamine 1-phosphate (R05332, EC 2.3.1.157). Catalysed by bifunctional UDP-N-acetylglucosamine pyrophosphorylase / glucosamine-1-phosphate N-acetyltransferase: glmU1 (wcw_0013).
Step 4: N-Acetyl-alpha-D-glucosamine 1-phosphate <=> UDP-N-acetyl-alpha-D-glucosamine. UTP + N-Acetyl-alpha-D-glucosamine 1-phosphate <=> Diphosphate + UDP-N-acetyl-alpha-D-glucosamine (R00416, EC 2.7.7.23). Catalysed by UDP-N-acetylglucosamine/UDP-N-acetylgalactosamine diphosphorylase: glmU3 (wcw_1791); bifunctional UDP-N-acetylglucosamine pyrophosphorylase / glucosamine-1-phosphate N-acetyltransferase: glmU1.
Step 5: UDP-N-acetyl-alpha-D-glucosamine <=> UDP-N-acetyl-3-(1-carboxyvinyl)-D-glucosamine. Phosphoenolpyruvate + UDP-N-acetyl-alpha-D-glucosamine <=> UDP-N-acetyl-3-(1-carboxyvinyl)-D-glucosamine + Orthophosphate (R00660, EC 2.5.1.7). Catalysed by UDP-N-acetylglucosamine 1-carboxyvinyltransferase: murA (wcw_0322).
Step 6: UDP-N-acetyl-3-(1-carboxyvinyl)-D-glucosamine <=> UDP-N-acetylmuramate. UDP-N-acetylmuramate + NAD+ <=> UDP-N-acetyl-3-(1-carboxyvinyl)-D-glucosamine + NADH + H+ (R03191, EC 1.3.1.98). Catalysed by UDP-N-acetylmuramate dehydrogenase: murB (wcw_0793). Alternatively: UDP-N-acetylmuramate + NADP+ <=> UDP-N-acetyl-3-(1-carboxyvinyl)-D-glucosamine + NADPH + H+ (R03192, EC 1.3.1.98). Catalysed by UDP-N-acetylmuramate dehydrogenase: murB.

## Methylcitrate cycle (module M00982, complete in this genome)
Step 1: Oxaloacetate + Propanoyl-CoA <=> 2-Methylcitrate. 2-Methylcitrate + CoA <=> Propanoyl-CoA + Oxaloacetate + H2O (R00931, EC 2.3.3.5). Catalysed by 2-methylcitrate synthase: prpC.
Step 2: 2-Methylcitrate <=> 2-Methyl-trans-aconitate. Reaction R11263. No gene is listed for this step.
Step 3: 2-Methyl-trans-aconitate <=> (Z)-But-2-ene-1,2,3-tricarboxylate. Reaction R11264. No gene is listed for this step.
* Alternative to steps 2-3: 2-Methylcitrate <=> (Z)-But-2-ene-1,2,3-tricarboxylate. 2-Methylcitrate <=> (Z)-But-2-ene-1,2,3-tricarboxylate + H2O (R04424, EC 4.2.1.79). Catalysed by 2-methylcitrate dehydratase: prpD (wcw_1476).
Step 4: (Z)-But-2-ene-1,2,3-tricarboxylate <=> (2S,3R)-3-Hydroxybutane-1,2,3-tricarboxylate. (2S,3R)-3-Hydroxybutane-1,2,3-tricarboxylate <=> (Z)-But-2-ene-1,2,3-tricarboxylate + H2O (R04425, EC 4.2.1.99). Catalysed by aconitate hydratase A / 2-methylisocitrate dehydratase: acn.
Step 5: (2S,3R)-3-Hydroxybutane-1,2,3-tricarboxylate <=> Succinate. (2S,3R)-3-Hydroxybutane-1,2,3-tricarboxylate <=> Pyruvate + Succinate (R00409, EC 4.1.3.30). Catalysed by isocitrate/methylisocitrate lyase: aceA (wcw_0719); methylisocitrate lyase: prpB (wcw_1474).
Step 6: Succinate <=> Fumarate. Reaction R02164 (sdhA, sdhB, sdhC), as in step 8 of module M00009.
Step 7: Fumarate <=> (S)-Malate. Reaction R01082 (fumC), as in step 9 of module M00009.
Step 8: (S)-Malate <=> Oxaloacetate. Reaction R00342 (mdh), as in step 10 of module M00009.

## Glyoxylate cycle (module M00012, complete in this genome)
Step 1: Acetyl-CoA + Oxaloacetate <=> Citrate. Reaction R00351 (gltA, prpC), as in step 1 of module M00009.
Step 2: Citrate <=> cis-Aconitate. Reaction R01325 (acn), as in step 2 of module M00009.
Step 3: cis-Aconitate <=> Isocitrate. Reaction R01900 (acn), as in step 2 of module M00009.
Step 4: Isocitrate <=> Glyoxylate. Isocitrate <=> Succinate + Glyoxylate (R00479, EC 4.1.3.1). Catalysed by isocitrate/methylisocitrate lyase: aceA.
Step 5: Acetyl-CoA + Glyoxylate <=> (S)-Malate. (S)-Malate + CoA <=> Acetyl-CoA + H2O + Glyoxylate (R00472, EC 2.3.3.9). Catalysed by malate synthase: aceB (wcw_0718).
Step 6: (S)-Malate <=> Oxaloacetate. Reaction R00342 (mdh), as in step 10 of module M00009.

## Glycolysis, core module involving three-carbon compounds (module M00002, complete in this genome)
Step 1: Glycerone phosphate <=> D-Glyceraldehyde 3-phosphate. D-Glyceraldehyde 3-phosphate <=> Glycerone phosphate (R01015, EC 5.3.1.1). Catalysed by triosephosphate isomerase (TIM): tpiA (wcw_1155).
Step 2: D-Glyceraldehyde 3-phosphate <=> 3-Phospho-D-glyceroyl phosphate. D-Glyceraldehyde 3-phosphate + Orthophosphate + NAD+ <=> 3-Phospho-D-glyceroyl phosphate + NADH + H+ (R01061, EC 1.2.1.12). Catalysed by glyceraldehyde 3-phosphate dehydrogenase (phosphorylating): gapA (wcw_1479).
Step 3: 3-Phospho-D-glyceroyl phosphate <=> 3-Phospho-D-glycerate. ATP + 3-Phospho-D-glycerate <=> ADP + 3-Phospho-D-glyceroyl phosphate (R01512, EC 2.7.2.3). Catalysed by phosphoglycerate kinase: pgk (wcw_1700).
Step 4: 3-Phospho-D-glycerate <=> 2-Phospho-D-glycerate. 2-Phospho-D-glycerate <=> 3-Phospho-D-glycerate (R01518, EC 5.4.2.11). Catalysed by 2,3-bisphosphoglycerate-dependent phosphoglycerate mutase: pgmA (wcw_0297).
Step 5: 2-Phospho-D-glycerate <=> Phosphoenolpyruvate. 2-Phospho-D-glycerate <=> Phosphoenolpyruvate + H2O (R00658, EC 4.2.1.11). Catalysed by enolase 1/2/3: eno (wcw_1862).
Step 6: Phosphoenolpyruvate <=> Pyruvate. ATP + Pyruvate <=> ADP + Phosphoenolpyruvate (R00200, EC 2.7.1.40). Catalysed by pyruvate kinase: pyk (wcw_1283).

## Guanine ribonucleotide biosynthesis, IMP => GDP,GTP (module M00050, complete in this genome)
Step 1: IMP <=> Xanthosine 5'-phosphate. IMP + NAD+ + H2O <=> Xanthosine 5'-phosphate + NADH + H+ (R01130, EC 1.1.1.205). Catalysed by IMP dehydrogenase: wcw_1654.
Step 2: Xanthosine 5'-phosphate <=> GMP. ATP + Xanthosine 5'-phosphate + Ammonia <=> AMP + Diphosphate + GMP (R01230, EC 6.3.5.2). Catalysed by GMP synthase (glutamine-hydrolysing): guaA (wcw_1658). Alternatively: ATP + Xanthosine 5'-phosphate + L-Glutamine + H2O <=> AMP + Diphosphate + GMP + L-Glutamate (R01231, EC 6.3.5.2). Catalysed by GMP synthase (glutamine-hydrolysing): guaA.
Step 3: GMP <=> GDP. ATP + GMP <=> ADP + GDP (R00332, EC 2.7.4.8). Catalysed by guanylate kinase: gmk (wcw_0706).
Step 4: GDP <=> GTP. ATP + GDP <=> ADP + GTP (R00330, EC 2.7.4.6). Catalysed by nucleoside-diphosphate kinase: ndk1, ndk2.

## Pyrimidine ribonucleotide biosynthesis, UMP => UDP/UTP,CDP/CTP (module M00052, complete in this genome)
Step 1: UMP <=> UDP. ATP + UMP <=> ADP + UDP (R00158, EC 2.7.4.22). Catalysed by uridylate kinase: pyrH (wcw_1935).
Step 2: UDP <=> UTP. ATP + UDP <=> ADP + UTP (R00156, EC 2.7.4.6). Catalysed by nucleoside-diphosphate kinase: ndk1, ndk2.
Step 3: UTP <=> CTP. ATP + UTP + Ammonia <=> ADP + Orthophosphate + CTP (R00571, EC 6.3.4.2). Catalysed by CTP synthase: pyrG (wcw_1108). Alternatively: ATP + UTP + L-Glutamine + H2O <=> ADP + Orthophosphate + CTP + L-Glutamate (R00573, EC 6.3.4.2). Catalysed by CTP synthase: pyrG.
Step 4: CTP <=> CDP. ATP + CDP <=> ADP + CTP (R00570, EC 2.7.4.6). Catalysed by nucleoside-diphosphate kinase: ndk1, ndk2.

## Methionine degradation (module M00035, complete in this genome)
Step 1: L-Methionine <=> S-Adenosyl-L-methionine. Orthophosphate + Diphosphate + S-Adenosyl-L-methionine <=> ATP + L-Methionine + H2O (R00177, EC 2.5.1.6). Catalysed by S-adenosylmethionine synthetase: metK (wcw_0127).
Step 2: S-Adenosyl-L-methionine <=> S-Adenosyl-L-homocysteine. S-Adenosyl-L-methionine + DNA cytosine <=> S-Adenosyl-L-homocysteine + 5-Methylcytosine in DNA (R04858, EC 2.1.1.37). Catalysed by DNA (cytosine-5)-methyltransferase 1: dcm (wcw_1690).
Step 3: S-Adenosyl-L-homocysteine <=> L-Homocysteine. S-Adenosyl-L-homocysteine + H2O <=> Adenosine + L-Homocysteine (R00192, EC 3.13.2.1). Catalysed by adenosylhomocysteinase: ahcY (wcw_1005).
Step 4: L-Serine + L-Homocysteine <=> L-Cystathionine. L-Serine + L-Homocysteine <=> L-Cystathionine + H2O (R01290, EC 4.2.1.22). Catalysed by cystathionine beta-synthase: cysK (wcw_1144).

## Adenine ribonucleotide biosynthesis, IMP => ADP,ATP (module M00049, complete in this genome)
Step 1: IMP <=> N6-(1,2-Dicarboxyethyl)-AMP. GTP + IMP + L-Aspartate <=> GDP + Orthophosphate + N6-(1,2-Dicarboxyethyl)-AMP (R01135, EC 6.3.4.4). Catalysed by adenylosuccinate synthase: purA (wcw_0315).
Step 2: N6-(1,2-Dicarboxyethyl)-AMP <=> AMP. N6-(1,2-Dicarboxyethyl)-AMP <=> Fumarate + AMP (R01083, EC 4.3.2.2). Catalysed by adenylosuccinate lyase: purB (wcw_0022).
Step 3: AMP <=> ADP. ATP + AMP <=> 2 ADP (R00127, EC 2.7.4.3). Catalysed by adenylate kinase: adk (wcw_1250).
Step 4: ADP <=> ATP. ATP + NDP <=> ADP + Nucleoside triphosphate (R00331, EC 2.7.4.6). Catalysed by nucleoside-diphosphate kinase: ndk1, ndk2.

## Histidine degradation, histidine => N-formiminoglutamate => glutamate (module M00045, complete in this genome)
Step 1: L-Histidine <=> Urocanate. L-Histidine <=> Urocanate + Ammonia (R01168, EC 4.3.1.3). Catalysed by histidine ammonia-lyase: hutH (wcw_1059).
Step 2: Urocanate <=> 4-Imidazolone-5-propanoate. 4-Imidazolone-5-propanoate <=> Urocanate + H2O (R02914, EC 4.2.1.49). Catalysed by urocanate hydratase: hutU (wcw_1058).
Step 3: 4-Imidazolone-5-propanoate <=> N-Formimino-L-glutamate. 4-Imidazolone-5-propanoate + H2O <=> N-Formimino-L-glutamate (R02288, EC 3.5.2.7). Catalysed by imidazolonepropionase: hutI (wcw_1057).
Step 4: N-Formimino-L-glutamate <=> N-Formyl-L-glutamate. Reaction R02286. No gene is listed for this step.
Step 5: N-Formyl-L-glutamate <=> L-Glutamate. Reaction R00525. No gene is listed for this step.
* Alternative to steps 4-5: N-Formimino-L-glutamate <=> L-Glutamate. N-Formimino-L-glutamate + H2O <=> L-Glutamate + Formamide (R02285, EC 3.5.3.8). Catalysed by formiminoglutamase: hutG (wcw_1056).

## Glycine cleavage system (module M00621, complete in this genome)
Step 1: Glycine + Lipoylprotein <=> [Protein]-S8-aminomethyldihydrolipoyllysine + CO2 (R03425, EC 1.4.4.2). Catalysed by glycine cleavage system P protein (glycine dehydrogenase) subunit 1: gcvPA (wcw_0265); glycine cleavage system P protein (glycine dehydrogenase) subunit 2: gcvPB (wcw_0266).
Step 2: [Protein]-S8-aminomethyldihydrolipoyllysine + Tetrahydrofolate <=> Dihydrolipoylprotein + 5,10-Methylenetetrahydrofolate + Ammonia (R04125, EC 2.1.2.10). Catalysed by glycine cleavage system T protein (aminomethyltransferase): gcvT (wcw_0263).
Step 3: Dihydrolipoylprotein <=> Lipoylprotein. Dihydrolipoylprotein + NAD+ <=> Lipoylprotein + NADH + H+ (R03815, EC 1.8.1.4). Catalysed by dihydrolipoyl dehydrogenase: lpdA1, lpdA2.
Step 4: From the substrate of step 2: Glycine + Tetrahydrofolate <=> Ammonia + 5,10-Methylenetetrahydrofolate. Glycine + Tetrahydrofolate + NAD+ <=> 5,10-Methylenetetrahydrofolate + Ammonia + CO2 + NADH + H+ (R01221, EC 1.4.1.27). Catalysed by glycine cleavage system P protein (glycine dehydrogenase) subunit 1: gcvPA; glycine cleavage system P protein (glycine dehydrogenase) subunit 2: gcvPB; dihydrolipoyl dehydrogenase: lpdA1, lpdA2; glycine cleavage system T protein (aminomethyltransferase): gcvT; glycine cleavage system H protein: gcvH (wcw_0264).

## Fatty acid biosynthesis, initiation (module M00082, complete in this genome)
Step 1: Acetyl-CoA <=> Malonyl-CoA. ATP + Acetyl-CoA + HCO3- <=> ADP + Orthophosphate + Malonyl-CoA (R00742, EC 6.4.1.2). Catalysed by acetyl-CoA carboxylase, biotin carboxylase subunit: accC (wcw_0869); acetyl-CoA carboxylase carboxyl transferase subunit alpha: accA (wcw_1331); acetyl-CoA carboxylase carboxyl transferase subunit beta: accD (wcw_0248); acetyl-CoA carboxylase biotin carboxyl carrier protein: accB (wcw_0868).
Step 2: Malonyl-CoA <=> Malonyl-[acyl-carrier protein]. Malonyl-CoA + Acyl-carrier protein <=> CoA + Malonyl-[acyl-carrier protein] (R01626, EC 2.3.1.39). Catalysed by [acyl-carrier-protein] S-malonyltransferase: fabD (wcw_1188).
Step 3: From the substrate of step 1: Acetyl-CoA <=> Acetyl-[acyl-carrier protein]. Reaction R01624. No gene is listed for this step.
Step 4: Acetyl-[acyl-carrier protein] + Malonyl-[acyl-carrier protein] <=> Acetoacetyl-[acp]. Reaction R04355 (fabF), as in step 1 of module M00083.
* Alternative to steps 3-4: Acetyl-CoA + Malonyl-[acyl-carrier protein] <=> Acetoacetyl-[acp]. Acetyl-CoA + Malonyl-[acyl-carrier protein] <=> Acetoacetyl-[acp] + CoA + CO2 (R10707, EC 2.3.1.180). Catalysed by 3-oxoacyl-[acyl-carrier-protein] synthase III: fabH (wcw_1189).

## Serine biosynthesis, glycerate-3P => serine (module M00020, complete in this genome)
Step 1: 3-Phospho-D-glycerate <=> 3-Phosphonooxypyruvate. 3-Phospho-D-glycerate + NAD+ <=> 3-Phosphonooxypyruvate + NADH + H+ (R01513, EC 1.1.1.95). Catalysed by D-3-phosphoglycerate dehydrogenase / 2-oxoglutarate reductase: serA (wcw_0057).
Step 2: 3-Phosphonooxypyruvate <=> O-Phospho-L-serine. O-Phospho-L-serine + 2-Oxoglutarate <=> 3-Phosphonooxypyruvate + L-Glutamate (R04173, EC 2.6.1.52). Catalysed by phosphoserine aminotransferase: serC (wcw_1465).
Step 3: O-Phospho-L-serine <=> L-Serine. O-Phospho-L-serine + H2O <=> L-Serine + Orthophosphate (R00582, EC 3.1.3.3). Catalysed by phosphoserine phosphatase: serB (wcw_0056).
